KBase model GCF_000025705.1: Inorganic Ion Transport and Metabolism
Organism: Sideroxydans lithotrophicus ES-1
6 reactions and 11 genes.
The model file names no subsystems; reactions are grouped by the subsystem or pathway that their identifiers have in BiGG, VMH, KEGG or MetaCyc, so a group may be only a fragment of its pathway.

- H2O [cytosol] + ATP [cytosol] + Cd2+ [cytosol] → ADP [cytosol] + Phosphate [cytosol] + H+ [cytosol] + Cd2+ [extracellular space]. Cadmium-translocating P-type ATPase (EC 3.6.3.3, 3.6.3.46, 3.A.3.-.-), encoded by SLIT_RS05970 and SLIT_RS00805 and SLIT_RS09350.
- H2O [cytosol] + ATP [cytosol] + Fe2+ [extracellular space] → ADP [cytosol] + Phosphate [cytosol] + H+ [cytosol] + Fe2+ [cytosol]. iron (II) transport via ABC system, encoded by SLIT_RS11450.
- H2O [cytosol] + ATP [cytosol] + Phosphate [extracellular space] ⇌ ADP [cytosol] + 2 Phosphate [cytosol] + H+ [cytosol]. phosphate-transporting ATPase (EC 3.6.3.27, 3.A.1.7.-, 7.3.2.1), encoded by SLIT_RS05325 and SLIT_RS05320 and SLIT_RS05315 and SLIT_RS10105 and SLIT_RS05330.
- H2O [cytosol] + ATP [cytosol] + Zn2+ [extracellular space] → ADP [cytosol] + Phosphate [cytosol] + Zn2+ [cytosol] + H+ [cytosol]. zinc transport via ABC system (EC 3.A.1.15.-, 7.2.2.s), encoded by SLIT_RS02490 and SLIT_RS02495.
- H2O [cytosol] + ATP [cytosol] + fe3 [extracellular space] → ADP [cytosol] + Phosphate [cytosol] + H+ [cytosol] + fe3 [cytosol]. ATP phosphohydrolase (ferric-ion-transporting) (EC 3.6.3.30, 7.2.2.e), no gene assigned.
- H2O [cytosol] + ATP [cytosol] + Hg2+ [cytosol] → ADP [cytosol] + Phosphate [cytosol] + H+ [cytosol] + Hg2+ [extracellular space]. Mercury (Hg+2) ABC transporter, encoded by SLIT_RS09350 and SLIT_RS05970 and SLIT_RS00805.